Sulfur cycle - Actibacterium sp. EMB200-NS6
KEGG pathway con01320
Organism: Actibacterium sp. EMB200-NS6 (Prokaryotes > Bacteria > Alphaproteobacteria > Actibacterium)
Derived from the reference map by orthology, which does not show that the pathway is active here.
Only part of this genome's gene assignments is listed here.
Class: Pathway map

Sulfur is one of the six most common chemical elements CHNOPS that constitute living organisms. This map shows a biogeochemical cycle of sulfur compounds and how different microorganisms are responsible for chemical transformations under different environments including atmospheric, hydrospheric and lithospheric environments. Details of chemical reactions and responsible enzymes are shown in map00920 for Sulfur metabolism. Here chemical transformations are represented by KEGG modules, including sulfur reduction from elemental sulfur to hydrogen sulfide by sulfur-reducing bacteria and archaea, sulfide oxidation from hydrogen sulfide to elemental sulfur by sulfur-oxidizing phototrophs, sulfur oxidataion from thiosulfate to sulfate by sulfur-oxidizing chemotrophs, dissimilatory sulfate reduction by sulfate-reducing bacteria and archaea, and assimilatory sulfate reduction by both prokaryotes and eukaryotes excluding animals.

## Reactions
- Sulfate => Adenylyl sulfate. ATP + Sulfate <=> Diphosphate + Adenylyl sulfate (R00529, EC 2.7.7.4). Catalysed by sulfate adenylyltransferase: TQ29_03150.
- Sulfite => Hydrogen sulfide. Hydrogen sulfide + 3 NADP+ + 3 H2O <=> Sulfite + 3 NADPH + 3 H+ (R00858, EC 1.8.1.2). Catalysed by sulfite reductase (NADPH) flavoprotein alpha-component: TQ29_19715; sulfite reductase (NADPH) hemoprotein beta-component: TQ29_17175.
- Thiosulfate => Sulfate. Thiosulfate + 5 H2O + 8 Ferricytochrome c <=> 2 Sulfate + 8 Ferrocytochrome c + 10 H+ (R10151). Catalysed by L-cysteine S-thiosulfotransferase: TQ29_11435; L-cysteine S-thiosulfotransferase: TQ29_11450; S-sulfosulfanyl-L-cysteine sulfohydrolase: TQ29_11430; S-disulfanyl-L-cysteine oxidoreductase SoxD: TQ29_11420.
- Hydrogen sulfide => L-Cysteine. O-Acetyl-L-serine + Hydrogen sulfide <=> L-Cysteine + Acetate (R00897, EC 2.5.1.47). Catalysed by cysteine synthase: TQ29_12260.

## Modules complete in this genome
- Cysteine biosynthesis, serine => cysteine (M00021)
- Sulfur oxidation, SOX system, thiosulfate => sulfate (M00595)
